Organism: Mus musculus
Category: Metabolic
Propagated by homology from PW036764

## Description
A triglyceride (TG, triacylglycerol, TAG, or triacylglyceride) is an ester derived from glycerol and three fatty acids. Triglycerides are the main constituents of body fat in humans and other animals, as well as vegetable fat. They are also present in the blood to enable the bidirectional transference of adipose fat and blood glucose from the liver, and are a major component of human skin oils (Wikipedia). De novo biosynthesis of triglycerides is also known as the phosphatidic acid pathway, and it is mainly associated with the liver and adipose tissue. All membrane-localized enzymes are coloured dark green in the image. First, dihydroxyacetone phosphate (or glycerone phosphate) from glycolysis is used by the cytosolic enzyme glycerol-3-phosphate dehydrogenase [NAD(+)] to synthesize sn-glycerol 3-phosphate. Second, the mitochondrial outer membrane enzyme glycerol-3-phosphate acyltransferase esterifies an acyl-group to the sn-1 position of sn-glycerol 3-phosphate to form 1-acyl-sn-glycerol 3-phosphate (lysophosphatidic acid or LPA). The next three steps are localized to the endoplasmic reticulum membrane. The enzyme 1-acyl-sn-glycerol-3-phosphate acyltransferase converts LPA into phosphatidic acid (1,2-diacyl-sn-glycerol 3-phosphate) by esterifying an acyl-group to the sn-2 position of the glycerol backbone. Next, magnesium-dependent phosphatidate phosphatase catalyzes the conversion of phosphatidic acid into diacylglycerol. Last, the enzyme diacylglycerol O-acyltransferase synthesizes triacylglycerol from diacylglycerol and a fatty acyl-CoA.

## Reactions
1. NADH + Dihydroxyacetone phosphate + Hydrogen Ion => NAD + Glycerol 3-phosphate; catalysed by Glycerol-3-phosphate dehydrogenase [NAD(+)], cytoplasmic (Gpd1)
2. Heneicosanoyl-CoA + Glycerol 3-phosphate => Coenzyme A + LPA(21:0/0:0); catalysed by Glycerol-3-phosphate acyltransferase 1, mitochondrial (Gpam)
3. Transport: LPA(21:0/0:0) [Mitochondrial Outer Membrane] => LPA(21:0/0:0) [Endoplasmic Reticulum Membrane]
4. LPA(21:0/0:0) + Isooctadecanoyl-CoA => Coenzyme A + PA(21:0/i-18:0); catalysed by 1-acyl-sn-glycerol-3-phosphate acyltransferase beta (Agpat2)
5. Water + PA(21:0/i-18:0) => DG(21:0/i-18:0/0:0) + Phosphate; catalysed by Phosphatidate phosphatase LPIN1 (Lpin1)
6. DG(21:0/i-18:0/0:0) + Isoeicosanoyl-CoA => TG(21:0/i-18:0/i-20:0) + Coenzyme A; catalysed by Diacylglycerol O-acyltransferase 1 (Dgat1)

## Linked pathways
Glycolysis via Dihydroxyacetone phosphate

## Proteins
Diacylglycerol O-acyltransferase 1 (Dgat1, Q9Z2A7); Glycerol-3-phosphate acyltransferase 1, mitochondrial (Gpam, Q61586); Phosphatidate phosphatase LPIN1 (Lpin1, Q91ZP3); 1-acyl-sn-glycerol-3-phosphate acyltransferase beta (Agpat2, Q8K3K7); Glycerol-3-phosphate dehydrogenase [NAD(+)], cytoplasmic (Gpd1, P13707)

## Metabolites
Coenzyme A; DG(21:0/i-18:0/0:0); Dihydroxyacetone phosphate; Glycerol 3-phosphate; Heneicosanoyl-CoA; Hydrogen Ion; Isoeicosanoyl-CoA; Isooctadecanoyl-CoA; LPA(21:0/0:0); NAD; NADH; PA(21:0/i-18:0); Phosphate; TG(21:0/i-18:0/i-20:0); Water

## References
PMID 8944226

Pathway: De Novo Triacylglycerol Biosynthesis TG(21:0/i-18:0/i-20:0) (SMP0102429, PW103469)